Glycosphingolipid biosynthesis-ganglio series in Homo sapiens
Subsystem of blankName (saracardoso/Metabolic_Models), a genome-scale metabolic model of Homo sapiens. It holds 32 reactions and 24 genes.

1. MAR00815, EC 2.4.1.92
   LacCer pool + UDP-N-acetyl-D-galactosamine -> GA2 + H+ + UDP  (cytosol)
   Genes: B4GALNT1

2. MAR00816, EC 2.4.1.62
   GA2 + UDP-galactose -> GA1 + H+ + UDP  (cytosol)
   Genes: B3GALT4

3. MAR00817, EC 2.4.99.4
   CMP-N-acetylneuraminate + GA1 -> CMP + GM1b + H+  (cytosol)
   Genes: ST3GAL1 or ST3GAL4 or ST3GAL2

4. MAR00822, EC 2.4.99.-
   CMP-N-acetylneuraminate + GM1b -> CMP + GD1c + H+  (cytosol)
   Genes: ST8SIA5 Closed in the default model.

5. MAR00823, EC 2.4.99.-, 2.4.99.7
   CMP-N-acetylneuraminate + GM1b -> CMP + GD1a + H+  (cytosol)
   Genes: ST6GALNAC5 or ST6GALNAC4 or ST6GALNAC6 or ST6GALNAC3

6. MAR00838, EC 3.2.1.18
   GD1a + H2O -> GM1 + N-acetylneuraminate  (cytosol)
   Genes: NEU2 or NEU3 or NEU4 or NEU1

7. MAR00830, EC 3.2.1.23
   GM1 + H2O -> galactose + GM2  (cytosol)
   Genes: LCT and GLB1L and GLB1 and TMPPE

8. MAR00828, EC 3.2.1.52
   GM2 + H2O -> GM3 + N-acetylgalactosamine  (cytosol)
   Genes: HEXB or HEXD or HEXA

9. MAR00825, EC 3.2.1.18
   GM3 + H2O -> LacCer pool + N-acetylneuraminate  (cytosol)
   Genes: NEU2 or NEU3 or NEU4 or NEU1

10. MAR00824, EC 2.4.99.9
   CMP-N-acetylneuraminate + LacCer pool -> CMP + GM3 + H+  (cytosol)
   Genes: ST3GAL5

11. MAR00827, EC 2.4.1.92
   GM3 + UDP-N-acetyl-D-galactosamine -> GM2 + H+ + UDP  (cytosol)
   Genes: B4GALNT1 Closed in the default model.

12. MAR00829, EC 2.4.1.62
   GM2 + UDP-galactose -> GM1 + H+ + UDP  (cytosol)
   Genes: B3GALT4

13. MAR00837, EC 2.4.99.4
   CMP-N-acetylneuraminate + GM1 -> CMP + GD1a + H+  (cytosol)
   Genes: ST3GAL1 or ST3GAL4 or ST3GAL2

14. MAR00839, EC 2.4.99.-
   CMP-N-acetylneuraminate + GD1a -> CMP + GT1a + H+  (cytosol)
   Genes: ST8SIA5 Closed in the default model.

15. MAR00854, EC 2.4.99.8
   CMP-N-acetylneuraminate + GT1a -> CMP + GQ1b + H+  (cytosol)
   Genes: ST8SIA1 Closed in the default model.

16. MAR00847, EC 3.2.1.18
   GQ1b + H2O -> GT1b + N-acetylneuraminate  (cytosol)
   Genes: NEU2 or NEU3 or NEU4 or NEU1

17. MAR00845, EC 3.2.1.18
   GT1b + H2O -> GD1b + N-acetylneuraminate  (cytosol)
   Genes: NEU2 or NEU3 or NEU4 or NEU1

18. MAR00844, EC 2.4.99.4
   CMP-N-acetylneuraminate + GD1b -> CMP + GT1b + H+  (cytosol)
   Genes: ST3GAL1 or ST3GAL4 or ST3GAL2

19. MAR00846, EC 2.4.99.-
   CMP-N-acetylneuraminate + GT1b -> CMP + GQ1b + H+  (cytosol)
   Genes: ST8SIA5 Closed in the default model.

20. MAR00848, EC 2.4.99.-
   CMP-N-acetylneuraminate + GT1b -> CMP + GQ1balpha + H+  (cytosol)
   Genes: ST6GALNAC6

21. MAR00853, EC 2.4.99.8
   CMP-N-acetylneuraminate + GD1a -> CMP + GT1b + H+  (cytosol)
   Genes: ST8SIA1 Closed in the default model.

22. MAR00852, EC 2.4.99.8
   CMP-N-acetylneuraminate + GM1 -> CMP + GD1b + H+  (cytosol)
   Genes: ST8SIA1 Closed in the default model.

23. MAR00850, EC 3.2.1.18
   GM2 + H2O -> GA2 + N-acetylneuraminate  (cytosol)
   Genes: NEU2 or NEU3 or NEU4 or NEU1

24. MAR00821, EC 3.2.1.52
   GA2 + H2O -> LacCer pool + N-acetylgalactosamine  (cytosol)
   Genes: HEXB or HEXD or HEXA

25. MAR00849, EC 2.4.99.9
   CMP-N-acetylneuraminate + GA2 -> CMP + GM2 + H+  (cytosol)
   Genes: ST6GALNAC2 or ST3GAL5 Closed in the default model.

26. MAR00851, EC 2.4.99.8
   CMP-N-acetylneuraminate + GM2 -> CMP + GD2 + H+  (cytosol)
   Genes: ST8SIA1 Closed in the default model.

27. MAR00843, EC 2.4.1.62
   GD2 + UDP-galactose -> GD1b + H+ + UDP  (cytosol)
   Genes: B3GALT4

28. MAR00841, EC 2.4.99.8
   CMP-N-acetylneuraminate + GM3 -> CMP + GD3 + H+  (cytosol)
   Genes: ST8SIA1

29. MAR00842, EC 2.4.1.92
   GD3 + UDP-N-acetyl-D-galactosamine -> GD2 + H+ + UDP  (cytosol)
   Genes: B4GALNT1

30. MAR00855, EC 2.4.99.8, 2.4.99.-
   CMP-N-acetylneuraminate + GD3 -> CMP + GT3 + H+  (cytosol)
   Genes: ST8SIA5 or ST8SIA1

31. MAR00819, EC 3.2.1.23
   GA1 + H2O -> GA2 + galactose  (cytosol)
   Genes: LCT and GLB1L and GLB1 and TMPPE Closed in the default model.

32. MAR00820, EC 2.4.99.9
   CMP-N-acetylneuraminate + GA1 -> CMP + GM1 + H+  (cytosol)
   Genes: ST3GAL5

Genes: B4GALNT1, B3GALT4, ST3GAL1, ST3GAL4, ST3GAL2, LCT, GLB1L, GLB1, TMPPE, ST3GAL5, HEXB, HEXD, HEXA, ST8SIA5, ST6GALNAC5, ST6GALNAC4, ST6GALNAC6, ST6GALNAC3, NEU2, NEU3, NEU4, NEU1, ST8SIA1, ST6GALNAC2